Organism: Homo sapiens
Category: Metabolic

Steps
1. NADH + Dihydroxyacetone phosphate + Hydrogen Ion => NAD + Glycerol 3-phosphate; catalyst: Glycerol-3-phosphate dehydrogenase [NAD(+)], cytoplasmic (GPD1)
2. Eicosanoyl-CoA + Glycerol 3-phosphate => Coenzyme A + LPA(20:0/0:0); catalyst: Glycerol-3-phosphate acyltransferase 1, mitochondrial (GPAM)
3. LPA(20:0/0:0) + Isotridecanoyl-CoA => Coenzyme A + PA(20:0/i-13:0); catalyst: 1-acyl-sn-glycerol-3-phosphate acyltransferase alpha (AGPAT1)
4. Water + PA(20:0/i-13:0) => DG(20:0/i-13:0/0:0) + Phosphate; catalyst: Phosphatidate phosphatase LPIN1 (LPIN1)
5. DG(20:0/i-13:0/0:0) + Isopentadecanoyl-CoA => Coenzyme A + TG(20:0/i-13:0/i-15:0); catalyst: Diacylglycerol O-acyltransferase 1 (DGAT1)

Linked pathways
Glycolysis via Dihydroxyacetone phosphate

Proteins
Glycerol-3-phosphate acyltransferase 1, mitochondrial (GPAM, Q9HCL2); Glycerol-3-phosphate dehydrogenase [NAD(+)], cytoplasmic (GPD1, P21695); 1-acyl-sn-glycerol-3-phosphate acyltransferase alpha (AGPAT1, Q99943); Diacylglycerol O-acyltransferase 1 (DGAT1, O75907); Phosphatidate phosphatase LPIN1 (LPIN1, Q14693)

Metabolites
Coenzyme A; DG(20:0/i-13:0/0:0); Dihydroxyacetone phosphate; Eicosanoyl-CoA; Glycerol 3-phosphate; Hydrogen Ion; Isopentadecanoyl-CoA; Isotridecanoyl-CoA; LPA(20:0/0:0); NAD; NADH; PA(20:0/i-13:0); Phosphate; TG(20:0/i-13:0/i-15:0); Water

Description
A triglyceride (TG, triacylglycerol, TAG, or triacylglyceride) is an ester derived from glycerol and three fatty acids. Triglycerides are the main constituents of body fat in humans and other animals, as well as vegetable fat. They are also present in the blood to enable the bidirectional transference of adipose fat and blood glucose from the liver, and are a major component of human skin oils. (Wikipedia) De novo biosynthesis of triglycerides is also known as the phosphatidic acid pathway, and it is mainly associated with the liver and adipose tissue. All membrane-localized enzymes are coloured dark green in the image. First, dihydroxyacetone phosphate (or glycerone phosphate) from glycolysis is used by the cytosolic enzyme glycerol-3-phosphate dehydrogenase [NAD(+)] to synthesize sn-glycerol 3-phosphate. Second, the mitochondrial outer membrane enzyme glycerol-3-phosphate acyltransferase esterifies an acyl-group to the sn-1 position of sn-glycerol 3-phosphate to form 1-acyl-sn-glycerol 3-phosphate (lysophosphatidic acid or LPA). The next three steps are localized to the endoplasmic reticulum membrane. The enzyme 1-acyl-sn-glycerol-3-phosphate acyltransferase converts LPA into phosphatidic acid (1,2-diacyl-sn-glycerol 3-phosphate) by esterifying an acyl-group to the sn-2 position of the glycerol backbone. Next, magnesium-dependent phosphatidate phosphatase catalyzes the conversion of phosphatidic acid into diacylglycerol. Last, the enzyme diacylglycerol O-acyltransferase synthesizes triacylglycerol from diacylglycerol and a fatty acyl-CoA.

References
PMID 18238778, PMID 21873652, PMID 16214399, PMID 8944226, PMID 24549054, PMID 7772607, PMID 14702039, PMID 17974005

Pathway: De Novo Triacylglycerol Biosynthesis TG(20:0/i-13:0/i-15:0) (SMP0034119, PW035021)